tRNA charging in an organism or community that the file does not name
Subsystem of GCF_000203855.3_ASM20385v3_genomic (zimmmermann-kogadeeva-group/GEMsembler), a genome-scale metabolic model of an organism or community that the file does not name. It holds 20 reactions and 24 genes.

reaction | equation | compartment | EC | gene rule | PMID
L-Tyrosine:tRNA(Tyr) ligase (AMP-forming) | ATP + L-Tyrosine + tRNA(Tyr) <=> PPi + H+ + AMP + L-Tyrosyl-tRNA(Tyr) | cytosol | 6.1.1.1 | NC_004567.2_2506057_2504804 | -
L-Alanine:tRNA(Ala) ligase (AMP-forming) | ATP + L-Alanine + tRNA(Ala) <=> PPi + H+ + AMP + L-Alanyl-tRNA | cytosol | 6.1.1.7 | NC_004567.2_2057209_2054579 | -
L-Arginine:tRNA(Arg) ligase (AMP-forming) | ATP + L-Arginine + tRNA(Arg) <=> PPi + H+ + AMP + L-Arginyl-tRNA | cytosol | 6.1.1.19 | NC_004567.2_1272685_1274370 | -
L-Asparagine:tRNA(Asn) ligase (AMP-forming) | ATP + L-Asparagine + tRNA(Asn) <=> PPi + H+ + AMP + Asn-tRNA(Asn) | cytosol | 6.1.1.22 | NC_004567.2_1579484_1580779 or NC_004567.2_888745_887465 | -
L-Cysteine:tRNA(Cys) ligase (AMP-forming) | ATP + L-Cysteine + tRNA(Cys) <=> PPi + H+ + AMP + L-Cysteinyl-tRNA(Cys) | cytosol | 6.1.1.16 | NC_004567.2_581316_582719 | -
L-Glutamine:tRNA(Gln) ligase (AMP-forming) | ATP + L-Glutamine + tRNA(Gln) <=> PPi + H+ + AMP + Gln-tRNA(Gln) | cytosol | 6.1.1.18 | - | -
Glycine:tRNA(Gly) ligase (AMP-forming) | ATP + Glycine + tRNA(Gly) => PPi + H+ + AMP + Glycyl-tRNA(Gly) | cytosol | 6.1.1.14 | NC_004567.2_1780496_1779633 and NC_004567.2_1779609_1777528 | -
L-Histidine:tRNA(His) ligase (AMP-forming) | ATP + L-Histidine + tRNA(His) <=> PPi + H+ + AMP + L-Histidyl-tRNA(His) | cytosol | 6.1.1.21 | NC_004567.2_1794785_1793508 | -
L-Isoleucine:tRNA(Ile) ligase (AMP-forming) | ATP + L-Isoleucine + tRNA(Ile) => PPi + H+ + AMP + L-Isoleucyl-tRNA(Ile) | cytosol | 6.1.1.5 | NC_004567.2_1976533_1973741 or NC_004567.2_2100283_2097650 | -
L-Leucine:tRNA(Leu) ligase (AMP-forming) | ATP + L-Leucine + tRNA(Leu) <=> PPi + H+ + AMP + L-Leucyl-tRNA | cytosol | 6.1.1.4 | NC_004567.2_1210184_1212595 | -
L-Methionine:tRNAMet ligase (AMP-forming) | ATP + L-Methionine + tRNA(Met) <=> PPi + H+ + AMP + L-Methionyl-tRNA | cytosol | 6.1.1.10 | NC_004567.2_406717_408684 | -
L-Phenylalanine:tRNA(Ala) ligase (AMP-forming) | ATP + L-Phenylalanine + tRNA(Phe) <=> PPi + H+ + AMP + L-Phenylalanyl-tRNA(Phe) | cytosol | 6.1.1.20 | NC_004567.2_1423220_1424245 and NC_004567.2_1424269_1426683 | -
L-Proline:tRNA(Pro) ligase (AMP-forming) | ATP + L-Proline + tRNA(Pro) <=> PPi + 2 H+ + AMP + L-Prolyl-tRNA(Pro) | cytosol | 6.1.1.15 | NC_004567.2_1852545_1850839 | -
L-Serine:tRNA(Ser) ligase (AMP-forming) | ATP + L-Serine + tRNA(Ser) <=> PPi + 2 H+ + AMP + L-Seryl-tRNA(Ser) | cytosol | 6.1.1.11 | NC_004567.2_933125_934387 or NC_004567.2_448814_450082 | -
L-Threonine:tRNA(Thr) ligase (AMP-forming) | ATP + L-Threonine + tRNA(Thr) <=> PPi + 2 H+ + AMP + L-Threonyl-tRNA(Thr) | cytosol | 6.1.1.3 | NC_004567.2_1385845_1387791 | -
L-Tryptophan -tRNA(Trp) ligase (AMP-forming) | ATP + L-Tryptophan + tRNA(Trp) => PPi + H+ + AMP + L-Tryptophanyl-tRNA(Trp) | cytosol | 6.1.1.2 | NC_004567.2_387837_388826 | -
L-Valine:tRNAVal ligase (AMP-forming) | ATP + L-Valine + tRNA(Val) <=> PPi + H+ + AMP + L-Valyl-tRNA(Val) | cytosol | 6.1.1.9 | NC_004567.2_2100277_2097638 or NC_004567.2_1976533_1973741 | -
L-Aspartate:tRNA(Asp) ligase (AMP-forming) | ATP + L-Aspartate + tRNA(Asp) <=> PPi + H+ + AMP + L-Aspartyl-tRNA(Asp) | cytosol | 6.1.1.23, 6.1.1.12 | NC_004567.2_1793457_1791691 | -
L-Glutamate:tRNA(Glu) ligase (AMP-forming) | ATP + L-Glutamate + tRNA-Glu => PPi + H+ + AMP + L-Glutamyl-tRNA-Glu | cytosol | 6.1.1.17 | NC_004567.2_579551_581020 | -
Lysyl-tRNA synthetase | ATP + L-Lysine + tRNA(Lys) <=> PPi + H+ + AMP + L-Lysine-tRNA (Lys) | cytosol | 6.1.1.6 | NC_004567.2_500778_502247 | -